One subsystem of Arabidopsis (sysbiolux/ISB705MetabolicNetworkModeling), a genome-scale metabolic model of Arabidopsis thaliana: 6 reactions and 13 genes.
The model file names no subsystems; reactions are grouped by the subsystem or pathway that their identifiers have in BiGG, VMH, KEGG or MetaCyc, so a group may be only a fragment of its pathway.

- H+ + AMP + Diphosphate + 6-Carboxyhexanoyl-CoA => ATP + CoA + 6-Carboxyhexanoate in the cytoplasm. 6-Carboxyhyxanoate:CoA ligase (AMP-forming), encoded by (AT1G22430 and ADH1 [AT1G77120]) or AT1G22440 or AT1G64710 or AT5G42250 or (HOT5 [AT5G43940] and AT1G32780).
- H+ + L-Alanine + 6-Carboxyhexanoyl-CoA => CoA + CO2 + 8-Amino-7-oxononanoate in the cytoplasm. 6-Carboxyhexanoyl-CoA:L-alanine C-carboxyhexanoyltransferase, encoded by BIOF [AT5G04620].
- 3 H2O + Holo-[carboxylase] => Peptide + N6-D-Biotinyl-L-lysine in the cytoplasm. S-Adenosyl-L-methionine:cytochrome-c-L-lysine N6-methyltransferase, encoded by AT1G28120 or CSN5B [AT1G71230] or AT5G27430.
- 50 H+ + 23 Orthophosphate + 17 ADP + 22 Dethiobiotin => 19 ATP + 47 CO + 17 7,8-Diaminononanoate in the cytoplasm. 7,8-Diaminononanoate:carbon-dioxide cyclo-ligase, no gene assigned.
- S-Adenosyl-4-methylthio-2-oxobutanoate + 7,8-Diaminononanoate => S-Adenosyl-L-methionine + 8-Amino-7-oxononanoate in the cytoplasm. S-Adenosyl-L-methionine:8-amino-7-oxononanoate aminotransferase, encoded by BIO1 [AT5G57590].
- S-Adenosyl-L-methionine + Dethiobiotin + Sulfur => H+ + L-Methionine + Biotin + 5'-Deoxyadenosine in the cytoplasm. dethiobiotin:sulfur sulfurtransferase, encoded by BIO2 [AT2G43360].

Subsystem: Biotin metabolism